# Phosphatidylcholine Biosynthesis PC(20:4(5Z,8Z,11Z,14Z)/22:0) (SMP0070342, PW071358)

Organism: Mus musculus
Category: Metabolic
Propagated by homology from PW015599

## Description
Phosphatidylcholines (PC) are a class of phospholipids that incorporate a phosphocholine headgroup into a diacylglycerol backbone. They are the most abundant phospholipid in eukaryotic cell membranes and has both structural and signalling roles. In eukaryotes, there exist two phosphatidylcholine biosynthesis pathways: the Kennedy pathway and the methylation pathway. The Kennedy pathway begins with the direct phosphorylation of free choline into phosphocholine followed by conversion into CDP-choline and subsequently phosphatidylcholine. It is the major synthesis route in animals. The methylation pathway involves the 3 successive methylations of phosphatidylethanolamine to form phosphatidylcholine. The first reaction of the Kennedy pathway involves the cytosol-localized enzyme choline/ethanolamine kinase catalyzing the conversion of choline into phosphocholine. Second, choline-phosphate cytidylyltransferase, localized to the endoplasmic reticulum membrane, catalyzes the conversion of phosphocholine to CDP-choline. Last, choline/ethanolaminephosphotransferase catalyzes phosphatidylcholine biosynthesis from CDP-choline. It requires either magnesium or manganese ions as cofactors. A parallel Kennedy pathway forms phosphatidylethanolamine from ethanolamine - the only difference being a different enzyme, ethanolamine-phosphate cytidylyltransferase, catalyzing the second step. Phosphatidylethanolamine is also synthesized from phosphatidylserine in the mitochondrial membrane by phosphatidylserine decarboxylase. Phosphatidylethanolamine funnels into the methylation pathway in which phosphatidylethanolamine N-methyltransferase (PEMT) then catalyzes three sequential N-methylation steps to convert phosphatidylethanolamine to phosphatidylcholine. PEMT uses S-adenosyl-L-methionine as a methyl donor.

## Proteins
Choline-phosphate cytidylyltransferase A (Pcyt1a, P49586); Ethanolamine-phosphate cytidylyltransferase (Pcyt2, Q922E4); Choline kinase alpha (Chka, O54804); Choline/ethanolaminephosphotransferase 1 (Cept1, Q8BGS7); Phosphatidylethanolamine N-methyltransferase (Pemt, Q61907); Phosphatidylserine decarboxylase proenzyme, mitochondrial (Pisd, Q8BSF4)

## Metabolites
Adenosine diphosphate; Adenosine triphosphate; CDP-Choline; CDP-Ethanolamine; Carbon dioxide; Choline; Cytidine monophosphate; Cytidine triphosphate; DG(20:4(5Z,8Z,11Z,14Z)/22:0/0:0); Ethanolamine; Hydrogen Ion; O-Phosphoethanolamine; PC(20:4(5Z,8Z,11Z,14Z)/22:0); PE(20:4(5Z,8Z,11Z,14Z)/22:0); PE-NMe(20:4(5Z,8Z,11Z,14Z)/22:0); PE-NMe2(20:4(5Z,8Z,11Z,14Z)/22:0); PS(20:4(5Z,8Z,11Z,14Z)/22:0); Phosphorylcholine; Pyrophosphate; S-Adenosylhomocysteine; S-Adenosylmethionine

## Reactions
1. Ethanolamine + Adenosine triphosphate => Adenosine diphosphate + Hydrogen Ion + O-Phosphoethanolamine; catalysed by Choline kinase alpha (Chka); EC 2.7.1.82
2. Cytidine triphosphate + O-Phosphoethanolamine => CDP-Ethanolamine + Pyrophosphate; catalysed by Ethanolamine-phosphate cytidylyltransferase (Pcyt2); EC 2.7.7.14
3. CDP-Ethanolamine + DG(20:4(5Z,8Z,11Z,14Z)/22:0/0:0) => Cytidine monophosphate + PE(20:4(5Z,8Z,11Z,14Z)/22:0); catalysed by Choline/ethanolaminephosphotransferase 1 (Cept1)
4. Transport: PE(20:4(5Z,8Z,11Z,14Z)/22:0) [Endoplasmic Reticulum Membrane] => PE(20:4(5Z,8Z,11Z,14Z)/22:0) [Mitochondrial membrane]
5. Transport: PE(20:4(5Z,8Z,11Z,14Z)/22:0) [Mitochondrial Inner Membrane] => PE(20:4(5Z,8Z,11Z,14Z)/22:0) [Mitochondrial membrane]
6. PE(20:4(5Z,8Z,11Z,14Z)/22:0) + S-Adenosylmethionine => S-Adenosylhomocysteine + PE-NMe(20:4(5Z,8Z,11Z,14Z)/22:0); catalysed by Phosphatidylethanolamine N-methyltransferase (Pemt)
7. PE-NMe(20:4(5Z,8Z,11Z,14Z)/22:0) + S-Adenosylmethionine => PE-NMe2(20:4(5Z,8Z,11Z,14Z)/22:0) + S-Adenosylhomocysteine; catalysed by Phosphatidylethanolamine N-methyltransferase (Pemt); EC 2.1.1.71
8. PE-NMe2(20:4(5Z,8Z,11Z,14Z)/22:0) + S-Adenosylmethionine => S-Adenosylhomocysteine + PC(20:4(5Z,8Z,11Z,14Z)/22:0); catalysed by Phosphatidylethanolamine N-methyltransferase (Pemt); EC 2.1.1.71
9. Transport: PC(20:4(5Z,8Z,11Z,14Z)/22:0) [Endoplasmic Reticulum Membrane] => PC(20:4(5Z,8Z,11Z,14Z)/22:0) [Mitochondrial membrane]
10. Choline + Adenosine triphosphate => Adenosine diphosphate + Phosphorylcholine; catalysed by Choline kinase alpha (Chka)
11. Cytidine triphosphate + Phosphorylcholine => CDP-Choline + Pyrophosphate; catalysed by Choline-phosphate cytidylyltransferase A (Pcyt1a); EC 2.7.7.15
12. DG(20:4(5Z,8Z,11Z,14Z)/22:0/0:0) + CDP-Choline => Cytidine monophosphate + PC(20:4(5Z,8Z,11Z,14Z)/22:0) + Hydrogen Ion; catalysed by Choline/ethanolaminephosphotransferase 1 (Cept1)
13. PS(20:4(5Z,8Z,11Z,14Z)/22:0) => Carbon dioxide + PE(20:4(5Z,8Z,11Z,14Z)/22:0); catalysed by Phosphatidylserine decarboxylase proenzyme, mitochondrial (Pisd)